modelPP_BGL (edkerk/pcSecYeastSpecies): Reactions with no subsystem (part 83 of 122)
Organism: Komagataella phaffii GS115
18080 reactions and 849 genes.

- 2226 H2O + 1113 ATP + 1113 GTP + 17 L-Tyrosyl-tRNA(Tyr) + 55 L-Alanyl-tRNA(Ala) + 34 L-Arginyl-tRNA(Arg) + 21 L-Asparaginyl-tRNA(Asn) + 3 L-Cysteinyl-tRNA(Cys) + 15 L-Glutaminyl-tRNA(Gln) + 38 Glycyl-tRNA(Gly) + 16 L-Histidyl-tRNA(His) + 33 L-Isoleucyl-tRNA(Ile) + 50 L-Leucyl-tRNA(Leu) + 31 L-Lysine-tRNA (Lys) + 11 L-Methionyl-tRNA (Met) + 28 L-Phenylalanyl-tRNA(Phe) + 27 L-Prolyl-tRNA(Pro) + 37 L-Seryl-tRNA(Ser) + 26 L-Threonyl-tRNA(Thr) + L-Tryptophanyl-tRNA(Trp) + 49 L-Valyl-tRNA(Val) + 32 L-Aspartyl-tRNA(Asp) + 32 L-Glutamyl-tRNA(Glu) → 2226 H+ + 2226 Phosphate + 1113 ADP + 1113 GDP + 17 tRNA(Tyr) + 55 tRNA(Ala) + 34 tRNA(Arg) + 21 tRNA(Asn) + 3 tRNA(Cys) + 15 tRNA(Gln) + 38 tRNA(Gly) + 16 tRNA(His) + 33 tRNA(Ile) + 50 tRNA(Leu) + 31 tRNA(Lys) + 11 tRNA(Met) + 28 tRNA(Phe) + 27 tRNA(Pro) + 37 tRNA(Ser) + 26 tRNA(Thr) + tRNA(Trp) + 49 tRNA(Val) + 32 tRNA(Asp) + 32 tRNA (Glu) + PAS_chr1-4_0243_peptide in the cytoplasm. r_PAS_chr1-4_0243_peptide_translation, no gene assigned.
- 1470 H2O + 735 ATP + 735 GTP + 4 L-Tyrosyl-tRNA(Tyr) + 24 L-Alanyl-tRNA(Ala) + 27 L-Arginyl-tRNA(Arg) + 19 L-Asparaginyl-tRNA(Asn) + 7 L-Cysteinyl-tRNA(Cys) + 5 L-Glutaminyl-tRNA(Gln) + 27 Glycyl-tRNA(Gly) + 7 L-Histidyl-tRNA(His) + 21 L-Isoleucyl-tRNA(Ile) + 35 L-Leucyl-tRNA(Leu) + 27 L-Lysine-tRNA (Lys) + 9 L-Methionyl-tRNA (Met) + 12 L-Phenylalanyl-tRNA(Phe) + 21 L-Prolyl-tRNA(Pro) + 19 L-Seryl-tRNA(Ser) + 21 L-Threonyl-tRNA(Thr) + 4 L-Tryptophanyl-tRNA(Trp) + 31 L-Valyl-tRNA(Val) + 19 L-Aspartyl-tRNA(Asp) + 28 L-Glutamyl-tRNA(Glu) → 1470 H+ + 1470 Phosphate + 735 ADP + 735 GDP + 4 tRNA(Tyr) + 24 tRNA(Ala) + 27 tRNA(Arg) + 19 tRNA(Asn) + 7 tRNA(Cys) + 5 tRNA(Gln) + 27 tRNA(Gly) + 7 tRNA(His) + 21 tRNA(Ile) + 35 tRNA(Leu) + 27 tRNA(Lys) + 9 tRNA(Met) + 12 tRNA(Phe) + 21 tRNA(Pro) + 19 tRNA(Ser) + 21 tRNA(Thr) + 4 tRNA(Trp) + 31 tRNA(Val) + 19 tRNA(Asp) + 28 tRNA (Glu) + PAS_chr1-4_0247_peptide in the cytoplasm. r_PAS_chr1-4_0247_peptide_translation, no gene assigned.
- 8866 H2O + 4433 ATP + 4433 GTP + 72 L-Tyrosyl-tRNA(Tyr) + 159 L-Alanyl-tRNA(Ala) + 125 L-Arginyl-tRNA(Arg) + 96 L-Asparaginyl-tRNA(Asn) + 16 L-Cysteinyl-tRNA(Cys) + 72 L-Glutaminyl-tRNA(Gln) + 136 Glycyl-tRNA(Gly) + 48 L-Histidyl-tRNA(His) + 165 L-Isoleucyl-tRNA(Ile) + 202 L-Leucyl-tRNA(Leu) + 131 L-Lysine-tRNA (Lys) + 43 L-Methionyl-tRNA (Met) + 87 L-Phenylalanyl-tRNA(Phe) + 110 L-Prolyl-tRNA(Pro) + 167 L-Seryl-tRNA(Ser) + 112 L-Threonyl-tRNA(Thr) + 24 L-Tryptophanyl-tRNA(Trp) + 164 L-Valyl-tRNA(Val) + 125 L-Aspartyl-tRNA(Asp) + 162 L-Glutamyl-tRNA(Glu) → 8866 H+ + 8866 Phosphate + 4433 ADP + 4433 GDP + 72 tRNA(Tyr) + 159 tRNA(Ala) + 125 tRNA(Arg) + 96 tRNA(Asn) + 16 tRNA(Cys) + 72 tRNA(Gln) + 136 tRNA(Gly) + 48 tRNA(His) + 165 tRNA(Ile) + 202 tRNA(Leu) + 131 tRNA(Lys) + 43 tRNA(Met) + 87 tRNA(Phe) + 110 tRNA(Pro) + 167 tRNA(Ser) + 112 tRNA(Thr) + 24 tRNA(Trp) + 164 tRNA(Val) + 125 tRNA(Asp) + 162 tRNA (Glu) + PAS_chr1-4_0249_peptide in the cytoplasm. r_PAS_chr1-4_0249_peptide_translation, no gene assigned.
- 2194 H2O + 1097 ATP + 1097 GTP + 20 L-Tyrosyl-tRNA(Tyr) + 42 L-Alanyl-tRNA(Ala) + 36 L-Arginyl-tRNA(Arg) + 20 L-Asparaginyl-tRNA(Asn) + L-Cysteinyl-tRNA(Cys) + 19 L-Glutaminyl-tRNA(Gln) + 37 Glycyl-tRNA(Gly) + 15 L-Histidyl-tRNA(His) + 33 L-Isoleucyl-tRNA(Ile) + 54 L-Leucyl-tRNA(Leu) + 32 L-Lysine-tRNA (Lys) + 7 L-Methionyl-tRNA (Met) + 20 L-Phenylalanyl-tRNA(Phe) + 31 L-Prolyl-tRNA(Pro) + 30 L-Seryl-tRNA(Ser) + 28 L-Threonyl-tRNA(Thr) + 4 L-Tryptophanyl-tRNA(Trp) + 46 L-Valyl-tRNA(Val) + 39 L-Aspartyl-tRNA(Asp) + 34 L-Glutamyl-tRNA(Glu) → 2194 H+ + 2194 Phosphate + 1097 ADP + 1097 GDP + 20 tRNA(Tyr) + 42 tRNA(Ala) + 36 tRNA(Arg) + 20 tRNA(Asn) + tRNA(Cys) + 19 tRNA(Gln) + 37 tRNA(Gly) + 15 tRNA(His) + 33 tRNA(Ile) + 54 tRNA(Leu) + 32 tRNA(Lys) + 7 tRNA(Met) + 20 tRNA(Phe) + 31 tRNA(Pro) + 30 tRNA(Ser) + 28 tRNA(Thr) + 4 tRNA(Trp) + 46 tRNA(Val) + 39 tRNA(Asp) + 34 tRNA (Glu) + PAS_chr1-4_0253_peptide in the cytoplasm. r_PAS_chr1-4_0253_peptide_translation, no gene assigned.
- 1522 H2O + 761 ATP + 761 GTP + 6 L-Tyrosyl-tRNA(Tyr) + 26 L-Alanyl-tRNA(Ala) + 10 L-Arginyl-tRNA(Arg) + 11 L-Asparaginyl-tRNA(Asn) + L-Cysteinyl-tRNA(Cys) + 21 L-Glutaminyl-tRNA(Gln) + 21 Glycyl-tRNA(Gly) + 4 L-Histidyl-tRNA(His) + 21 L-Isoleucyl-tRNA(Ile) + 43 L-Leucyl-tRNA(Leu) + 40 L-Lysine-tRNA (Lys) + 5 L-Methionyl-tRNA (Met) + 11 L-Phenylalanyl-tRNA(Phe) + 25 L-Prolyl-tRNA(Pro) + 36 L-Seryl-tRNA(Ser) + 17 L-Threonyl-tRNA(Thr) + L-Tryptophanyl-tRNA(Trp) + 20 L-Valyl-tRNA(Val) + 21 L-Aspartyl-tRNA(Asp) + 40 L-Glutamyl-tRNA(Glu) → 1522 H+ + 1522 Phosphate + 761 ADP + 761 GDP + 6 tRNA(Tyr) + 26 tRNA(Ala) + 10 tRNA(Arg) + 11 tRNA(Asn) + tRNA(Cys) + 21 tRNA(Gln) + 21 tRNA(Gly) + 4 tRNA(His) + 21 tRNA(Ile) + 43 tRNA(Leu) + 40 tRNA(Lys) + 5 tRNA(Met) + 11 tRNA(Phe) + 25 tRNA(Pro) + 36 tRNA(Ser) + 17 tRNA(Thr) + tRNA(Trp) + 20 tRNA(Val) + 21 tRNA(Asp) + 40 tRNA (Glu) + PAS_chr1-4_0254_peptide in the cytoplasm. r_PAS_chr1-4_0254_peptide_translation, no gene assigned.
- 2266 H2O + 1133 ATP + 1133 GTP + 18 L-Tyrosyl-tRNA(Tyr) + 41 L-Alanyl-tRNA(Ala) + 19 L-Arginyl-tRNA(Arg) + 22 L-Asparaginyl-tRNA(Asn) + 5 L-Cysteinyl-tRNA(Cys) + 14 L-Glutaminyl-tRNA(Gln) + 53 Glycyl-tRNA(Gly) + 9 L-Histidyl-tRNA(His) + 39 L-Isoleucyl-tRNA(Ile) + 49 L-Leucyl-tRNA(Leu) + 39 L-Lysine-tRNA (Lys) + 6 L-Methionyl-tRNA (Met) + 35 L-Phenylalanyl-tRNA(Phe) + 28 L-Prolyl-tRNA(Pro) + 45 L-Seryl-tRNA(Ser) + 36 L-Threonyl-tRNA(Thr) + 4 L-Tryptophanyl-tRNA(Trp) + 37 L-Valyl-tRNA(Val) + 36 L-Aspartyl-tRNA(Asp) + 31 L-Glutamyl-tRNA(Glu) → 2266 H+ + 2266 Phosphate + 1133 ADP + 1133 GDP + 18 tRNA(Tyr) + 41 tRNA(Ala) + 19 tRNA(Arg) + 22 tRNA(Asn) + 5 tRNA(Cys) + 14 tRNA(Gln) + 53 tRNA(Gly) + 9 tRNA(His) + 39 tRNA(Ile) + 49 tRNA(Leu) + 39 tRNA(Lys) + 6 tRNA(Met) + 35 tRNA(Phe) + 28 tRNA(Pro) + 45 tRNA(Ser) + 36 tRNA(Thr) + 4 tRNA(Trp) + 37 tRNA(Val) + 36 tRNA(Asp) + 31 tRNA (Glu) + PAS_chr1-4_0264_peptide in the cytoplasm. r_PAS_chr1-4_0264_peptide_translation, no gene assigned.
- 606 H2O + 303 ATP + 303 GTP + 7 L-Tyrosyl-tRNA(Tyr) + 10 L-Alanyl-tRNA(Ala) + 17 L-Arginyl-tRNA(Arg) + 9 L-Asparaginyl-tRNA(Asn) + L-Cysteinyl-tRNA(Cys) + 5 L-Glutaminyl-tRNA(Gln) + 11 Glycyl-tRNA(Gly) + 2 L-Histidyl-tRNA(His) + 11 L-Isoleucyl-tRNA(Ile) + 6 L-Leucyl-tRNA(Leu) + 9 L-Lysine-tRNA (Lys) + 6 L-Methionyl-tRNA (Met) + 5 L-Phenylalanyl-tRNA(Phe) + 8 L-Prolyl-tRNA(Pro) + 9 L-Seryl-tRNA(Ser) + 8 L-Threonyl-tRNA(Thr) + 3 L-Tryptophanyl-tRNA(Trp) + 5 L-Valyl-tRNA(Val) + 9 L-Aspartyl-tRNA(Asp) + 10 L-Glutamyl-tRNA(Glu) → 606 H+ + 606 Phosphate + 303 ADP + 303 GDP + 7 tRNA(Tyr) + 10 tRNA(Ala) + 17 tRNA(Arg) + 9 tRNA(Asn) + tRNA(Cys) + 5 tRNA(Gln) + 11 tRNA(Gly) + 2 tRNA(His) + 11 tRNA(Ile) + 6 tRNA(Leu) + 9 tRNA(Lys) + 6 tRNA(Met) + 5 tRNA(Phe) + 8 tRNA(Pro) + 9 tRNA(Ser) + 8 tRNA(Thr) + 3 tRNA(Trp) + 5 tRNA(Val) + 9 tRNA(Asp) + 10 tRNA (Glu) + PAS_chr1-4_0274_peptide in the cytoplasm. r_PAS_chr1-4_0274_peptide_translation, no gene assigned.
- 2894 H2O + 1447 ATP + 1447 GTP + 27 L-Tyrosyl-tRNA(Tyr) + 40 L-Alanyl-tRNA(Ala) + 44 L-Arginyl-tRNA(Arg) + 43 L-Asparaginyl-tRNA(Asn) + 17 L-Cysteinyl-tRNA(Cys) + 41 L-Glutaminyl-tRNA(Gln) + 34 Glycyl-tRNA(Gly) + 11 L-Histidyl-tRNA(His) + 43 L-Isoleucyl-tRNA(Ile) + 50 L-Leucyl-tRNA(Leu) + 78 L-Lysine-tRNA (Lys) + 13 L-Methionyl-tRNA (Met) + 18 L-Phenylalanyl-tRNA(Phe) + 22 L-Prolyl-tRNA(Pro) + 56 L-Seryl-tRNA(Ser) + 30 L-Threonyl-tRNA(Thr) + 10 L-Tryptophanyl-tRNA(Trp) + 35 L-Valyl-tRNA(Val) + 41 L-Aspartyl-tRNA(Asp) + 70 L-Glutamyl-tRNA(Glu) → 2894 H+ + 2894 Phosphate + 1447 ADP + 1447 GDP + 27 tRNA(Tyr) + 40 tRNA(Ala) + 44 tRNA(Arg) + 43 tRNA(Asn) + 17 tRNA(Cys) + 41 tRNA(Gln) + 34 tRNA(Gly) + 11 tRNA(His) + 43 tRNA(Ile) + 50 tRNA(Leu) + 78 tRNA(Lys) + 13 tRNA(Met) + 18 tRNA(Phe) + 22 tRNA(Pro) + 56 tRNA(Ser) + 30 tRNA(Thr) + 10 tRNA(Trp) + 35 tRNA(Val) + 41 tRNA(Asp) + 70 tRNA (Glu) + PAS_chr1-4_0287_peptide in the cytoplasm. r_PAS_chr1-4_0287_peptide_translation, no gene assigned.
- 1670 H2O + 835 ATP + 835 GTP + 4 L-Tyrosyl-tRNA(Tyr) + 47 L-Alanyl-tRNA(Ala) + 11 L-Arginyl-tRNA(Arg) + 21 L-Asparaginyl-tRNA(Asn) + 9 L-Glutaminyl-tRNA(Gln) + 40 Glycyl-tRNA(Gly) + 6 L-Histidyl-tRNA(His) + 20 L-Isoleucyl-tRNA(Ile) + 43 L-Leucyl-tRNA(Leu) + 40 L-Lysine-tRNA (Lys) + 6 L-Methionyl-tRNA (Met) + 21 L-Phenylalanyl-tRNA(Phe) + 16 L-Prolyl-tRNA(Pro) + 24 L-Seryl-tRNA(Ser) + 16 L-Threonyl-tRNA(Thr) + L-Tryptophanyl-tRNA(Trp) + 42 L-Valyl-tRNA(Val) + 25 L-Aspartyl-tRNA(Asp) + 25 L-Glutamyl-tRNA(Glu) → 1670 H+ + 1670 Phosphate + 835 ADP + 835 GDP + 4 tRNA(Tyr) + 47 tRNA(Ala) + 11 tRNA(Arg) + 21 tRNA(Asn) + 9 tRNA(Gln) + 40 tRNA(Gly) + 6 tRNA(His) + 20 tRNA(Ile) + 43 tRNA(Leu) + 40 tRNA(Lys) + 6 tRNA(Met) + 21 tRNA(Phe) + 16 tRNA(Pro) + 24 tRNA(Ser) + 16 tRNA(Thr) + tRNA(Trp) + 42 tRNA(Val) + 25 tRNA(Asp) + 25 tRNA (Glu) + PAS_chr1-4_0292_peptide in the cytoplasm. r_PAS_chr1-4_0292_peptide_translation, no gene assigned.
- 1426 H2O + 713 ATP + 713 GTP + 9 L-Tyrosyl-tRNA(Tyr) + 13 L-Alanyl-tRNA(Ala) + 14 L-Arginyl-tRNA(Arg) + 18 L-Asparaginyl-tRNA(Asn) + 3 L-Cysteinyl-tRNA(Cys) + 15 L-Glutaminyl-tRNA(Gln) + 19 Glycyl-tRNA(Gly) + 11 L-Histidyl-tRNA(His) + 18 L-Isoleucyl-tRNA(Ile) + 46 L-Leucyl-tRNA(Leu) + 25 L-Lysine-tRNA (Lys) + 6 L-Methionyl-tRNA (Met) + 15 L-Phenylalanyl-tRNA(Phe) + 13 L-Prolyl-tRNA(Pro) + 29 L-Seryl-tRNA(Ser) + 12 L-Threonyl-tRNA(Thr) + 4 L-Tryptophanyl-tRNA(Trp) + 21 L-Valyl-tRNA(Val) + 35 L-Aspartyl-tRNA(Asp) + 30 L-Glutamyl-tRNA(Glu) → 1426 H+ + 1426 Phosphate + 713 ADP + 713 GDP + 9 tRNA(Tyr) + 13 tRNA(Ala) + 14 tRNA(Arg) + 18 tRNA(Asn) + 3 tRNA(Cys) + 15 tRNA(Gln) + 19 tRNA(Gly) + 11 tRNA(His) + 18 tRNA(Ile) + 46 tRNA(Leu) + 25 tRNA(Lys) + 6 tRNA(Met) + 15 tRNA(Phe) + 13 tRNA(Pro) + 29 tRNA(Ser) + 12 tRNA(Thr) + 4 tRNA(Trp) + 21 tRNA(Val) + 35 tRNA(Asp) + 30 tRNA (Glu) + PAS_chr1-4_0293_peptide in the cytoplasm. r_PAS_chr1-4_0293_peptide_translation, no gene assigned.
- 7522 H2O + 3761 ATP + 3761 GTP + 64 L-Tyrosyl-tRNA(Tyr) + 168 L-Alanyl-tRNA(Ala) + 72 L-Arginyl-tRNA(Arg) + 75 L-Asparaginyl-tRNA(Asn) + 15 L-Cysteinyl-tRNA(Cys) + 78 L-Glutaminyl-tRNA(Gln) + 145 Glycyl-tRNA(Gly) + 27 L-Histidyl-tRNA(His) + 112 L-Isoleucyl-tRNA(Ile) + 157 L-Leucyl-tRNA(Leu) + 132 L-Lysine-tRNA (Lys) + 33 L-Methionyl-tRNA (Met) + 65 L-Phenylalanyl-tRNA(Phe) + 81 L-Prolyl-tRNA(Pro) + 149 L-Seryl-tRNA(Ser) + 104 L-Threonyl-tRNA(Thr) + 21 L-Tryptophanyl-tRNA(Trp) + 131 L-Valyl-tRNA(Val) + 97 L-Aspartyl-tRNA(Asp) + 154 L-Glutamyl-tRNA(Glu) → 7522 H+ + 7522 Phosphate + 3761 ADP + 3761 GDP + 64 tRNA(Tyr) + 168 tRNA(Ala) + 72 tRNA(Arg) + 75 tRNA(Asn) + 15 tRNA(Cys) + 78 tRNA(Gln) + 145 tRNA(Gly) + 27 tRNA(His) + 112 tRNA(Ile) + 157 tRNA(Leu) + 132 tRNA(Lys) + 33 tRNA(Met) + 65 tRNA(Phe) + 81 tRNA(Pro) + 149 tRNA(Ser) + 104 tRNA(Thr) + 21 tRNA(Trp) + 131 tRNA(Val) + 97 tRNA(Asp) + 154 tRNA (Glu) + PAS_chr1-4_0295_peptide in the cytoplasm. r_PAS_chr1-4_0295_peptide_translation, no gene assigned.
- 2282 H2O + 1141 ATP + 1141 GTP + 21 L-Tyrosyl-tRNA(Tyr) + 43 L-Alanyl-tRNA(Ala) + 31 L-Arginyl-tRNA(Arg) + 16 L-Asparaginyl-tRNA(Asn) + 3 L-Cysteinyl-tRNA(Cys) + 18 L-Glutaminyl-tRNA(Gln) + 39 Glycyl-tRNA(Gly) + 9 L-Histidyl-tRNA(His) + 36 L-Isoleucyl-tRNA(Ile) + 56 L-Leucyl-tRNA(Leu) + 35 L-Lysine-tRNA (Lys) + 6 L-Methionyl-tRNA (Met) + 18 L-Phenylalanyl-tRNA(Phe) + 35 L-Prolyl-tRNA(Pro) + 42 L-Seryl-tRNA(Ser) + 48 L-Threonyl-tRNA(Thr) + 8 L-Tryptophanyl-tRNA(Trp) + 47 L-Valyl-tRNA(Val) + 28 L-Aspartyl-tRNA(Asp) + 31 L-Glutamyl-tRNA(Glu) → 2282 H+ + 2282 Phosphate + 1141 ADP + 1141 GDP + 21 tRNA(Tyr) + 43 tRNA(Ala) + 31 tRNA(Arg) + 16 tRNA(Asn) + 3 tRNA(Cys) + 18 tRNA(Gln) + 39 tRNA(Gly) + 9 tRNA(His) + 36 tRNA(Ile) + 56 tRNA(Leu) + 35 tRNA(Lys) + 6 tRNA(Met) + 18 tRNA(Phe) + 35 tRNA(Pro) + 42 tRNA(Ser) + 48 tRNA(Thr) + 8 tRNA(Trp) + 47 tRNA(Val) + 28 tRNA(Asp) + 31 tRNA (Glu) + PAS_chr1-4_0299_peptide in the cytoplasm. r_PAS_chr1-4_0299_peptide_translation, no gene assigned.
- 1382 H2O + 691 ATP + 691 GTP + 7 L-Tyrosyl-tRNA(Tyr) + 17 L-Alanyl-tRNA(Ala) + 19 L-Arginyl-tRNA(Arg) + 10 L-Asparaginyl-tRNA(Asn) + 8 L-Cysteinyl-tRNA(Cys) + 16 L-Glutaminyl-tRNA(Gln) + 26 Glycyl-tRNA(Gly) + 7 L-Histidyl-tRNA(His) + 22 L-Isoleucyl-tRNA(Ile) + 45 L-Leucyl-tRNA(Leu) + 22 L-Lysine-tRNA (Lys) + 10 L-Methionyl-tRNA (Met) + 9 L-Phenylalanyl-tRNA(Phe) + 9 L-Prolyl-tRNA(Pro) + 26 L-Seryl-tRNA(Ser) + 18 L-Threonyl-tRNA(Thr) + L-Tryptophanyl-tRNA(Trp) + 22 L-Valyl-tRNA(Val) + 21 L-Aspartyl-tRNA(Asp) + 30 L-Glutamyl-tRNA(Glu) → 1382 H+ + 1382 Phosphate + 691 ADP + 691 GDP + 7 tRNA(Tyr) + 17 tRNA(Ala) + 19 tRNA(Arg) + 10 tRNA(Asn) + 8 tRNA(Cys) + 16 tRNA(Gln) + 26 tRNA(Gly) + 7 tRNA(His) + 22 tRNA(Ile) + 45 tRNA(Leu) + 22 tRNA(Lys) + 10 tRNA(Met) + 9 tRNA(Phe) + 9 tRNA(Pro) + 26 tRNA(Ser) + 18 tRNA(Thr) + tRNA(Trp) + 22 tRNA(Val) + 21 tRNA(Asp) + 30 tRNA (Glu) + PAS_chr1-4_0303_peptide in the cytoplasm. r_PAS_chr1-4_0303_peptide_translation, no gene assigned.
- 1614 H2O + 807 ATP + 807 GTP + 7 L-Tyrosyl-tRNA(Tyr) + 56 L-Alanyl-tRNA(Ala) + 11 L-Arginyl-tRNA(Arg) + 20 L-Asparaginyl-tRNA(Asn) + 5 L-Cysteinyl-tRNA(Cys) + 10 L-Glutaminyl-tRNA(Gln) + 40 Glycyl-tRNA(Gly) + 8 L-Histidyl-tRNA(His) + 28 L-Isoleucyl-tRNA(Ile) + 33 L-Leucyl-tRNA(Leu) + 27 L-Lysine-tRNA (Lys) + 4 L-Methionyl-tRNA (Met) + 13 L-Phenylalanyl-tRNA(Phe) + 18 L-Prolyl-tRNA(Pro) + 26 L-Seryl-tRNA(Ser) + 18 L-Threonyl-tRNA(Thr) + L-Tryptophanyl-tRNA(Trp) + 36 L-Valyl-tRNA(Val) + 19 L-Aspartyl-tRNA(Asp) + 23 L-Glutamyl-tRNA(Glu) → 1614 H+ + 1614 Phosphate + 807 ADP + 807 GDP + 7 tRNA(Tyr) + 56 tRNA(Ala) + 11 tRNA(Arg) + 20 tRNA(Asn) + 5 tRNA(Cys) + 10 tRNA(Gln) + 40 tRNA(Gly) + 8 tRNA(His) + 28 tRNA(Ile) + 33 tRNA(Leu) + 27 tRNA(Lys) + 4 tRNA(Met) + 13 tRNA(Phe) + 18 tRNA(Pro) + 26 tRNA(Ser) + 18 tRNA(Thr) + tRNA(Trp) + 36 tRNA(Val) + 19 tRNA(Asp) + 23 tRNA (Glu) + PAS_chr1-4_0304_peptide in the cytoplasm. r_PAS_chr1-4_0304_peptide_translation, no gene assigned.
- 378 H2O + 189 ATP + 189 GTP + 7 L-Tyrosyl-tRNA(Tyr) + 8 L-Alanyl-tRNA(Ala) + 6 L-Arginyl-tRNA(Arg) + 5 L-Asparaginyl-tRNA(Asn) + 3 L-Glutaminyl-tRNA(Gln) + 9 Glycyl-tRNA(Gly) + L-Histidyl-tRNA(His) + 7 L-Isoleucyl-tRNA(Ile) + 4 L-Leucyl-tRNA(Leu) + 5 L-Lysine-tRNA (Lys) + 3 L-Methionyl-tRNA (Met) + 2 L-Phenylalanyl-tRNA(Phe) + 5 L-Prolyl-tRNA(Pro) + 5 L-Seryl-tRNA(Ser) + 5 L-Threonyl-tRNA(Thr) + 5 L-Tryptophanyl-tRNA(Trp) + 8 L-Valyl-tRNA(Val) + L-Aspartyl-tRNA(Asp) + 5 L-Glutamyl-tRNA(Glu) → 378 H+ + 378 Phosphate + 189 ADP + 189 GDP + 7 tRNA(Tyr) + 8 tRNA(Ala) + 6 tRNA(Arg) + 5 tRNA(Asn) + 3 tRNA(Gln) + 9 tRNA(Gly) + tRNA(His) + 7 tRNA(Ile) + 4 tRNA(Leu) + 5 tRNA(Lys) + 3 tRNA(Met) + 2 tRNA(Phe) + 5 tRNA(Pro) + 5 tRNA(Ser) + 5 tRNA(Thr) + 5 tRNA(Trp) + 8 tRNA(Val) + tRNA(Asp) + 5 tRNA (Glu) + PAS_chr1-4_0313_peptide in the cytoplasm. r_PAS_chr1-4_0313_peptide_translation, no gene assigned.
- 1422 H2O + 711 ATP + 711 GTP + 20 L-Tyrosyl-tRNA(Tyr) + 25 L-Alanyl-tRNA(Ala) + 11 L-Arginyl-tRNA(Arg) + 13 L-Asparaginyl-tRNA(Asn) + 5 L-Cysteinyl-tRNA(Cys) + 16 L-Glutaminyl-tRNA(Gln) + 19 Glycyl-tRNA(Gly) + 5 L-Histidyl-tRNA(His) + 25 L-Isoleucyl-tRNA(Ile) + 34 L-Leucyl-tRNA(Leu) + 35 L-Lysine-tRNA (Lys) + 9 L-Methionyl-tRNA (Met) + 21 L-Phenylalanyl-tRNA(Phe) + 10 L-Prolyl-tRNA(Pro) + 14 L-Seryl-tRNA(Ser) + 12 L-Threonyl-tRNA(Thr) + 5 L-Tryptophanyl-tRNA(Trp) + 20 L-Valyl-tRNA(Val) + 28 L-Aspartyl-tRNA(Asp) + 28 L-Glutamyl-tRNA(Glu) → 1422 H+ + 1422 Phosphate + 711 ADP + 711 GDP + 20 tRNA(Tyr) + 25 tRNA(Ala) + 11 tRNA(Arg) + 13 tRNA(Asn) + 5 tRNA(Cys) + 16 tRNA(Gln) + 19 tRNA(Gly) + 5 tRNA(His) + 25 tRNA(Ile) + 34 tRNA(Leu) + 35 tRNA(Lys) + 9 tRNA(Met) + 21 tRNA(Phe) + 10 tRNA(Pro) + 14 tRNA(Ser) + 12 tRNA(Thr) + 5 tRNA(Trp) + 20 tRNA(Val) + 28 tRNA(Asp) + 28 tRNA (Glu) + PAS_chr1-4_0314_peptide in the cytoplasm. r_PAS_chr1-4_0314_peptide_translation, no gene assigned.
- 4666 H2O + 2333 ATP + 2333 GTP + 43 L-Tyrosyl-tRNA(Tyr) + 54 L-Alanyl-tRNA(Ala) + 68 L-Arginyl-tRNA(Arg) + 59 L-Asparaginyl-tRNA(Asn) + 18 L-Cysteinyl-tRNA(Cys) + 46 L-Glutaminyl-tRNA(Gln) + 94 Glycyl-tRNA(Gly) + 28 L-Histidyl-tRNA(His) + 70 L-Isoleucyl-tRNA(Ile) + 101 L-Leucyl-tRNA(Leu) + 69 L-Lysine-tRNA (Lys) + 34 L-Methionyl-tRNA (Met) + 48 L-Phenylalanyl-tRNA(Phe) + 60 L-Prolyl-tRNA(Pro) + 73 L-Seryl-tRNA(Ser) + 69 L-Threonyl-tRNA(Thr) + 10 L-Tryptophanyl-tRNA(Trp) + 84 L-Valyl-tRNA(Val) + 74 L-Aspartyl-tRNA(Asp) + 64 L-Glutamyl-tRNA(Glu) → 4666 H+ + 4666 Phosphate + 2333 ADP + 2333 GDP + 43 tRNA(Tyr) + 54 tRNA(Ala) + 68 tRNA(Arg) + 59 tRNA(Asn) + 18 tRNA(Cys) + 46 tRNA(Gln) + 94 tRNA(Gly) + 28 tRNA(His) + 70 tRNA(Ile) + 101 tRNA(Leu) + 69 tRNA(Lys) + 34 tRNA(Met) + 48 tRNA(Phe) + 60 tRNA(Pro) + 73 tRNA(Ser) + 69 tRNA(Thr) + 10 tRNA(Trp) + 84 tRNA(Val) + 74 tRNA(Asp) + 64 tRNA (Glu) + PAS_chr1-4_0324_peptide in the cytoplasm. r_PAS_chr1-4_0324_peptide_translation, no gene assigned.
- 3702 H2O + 1851 ATP + 1851 GTP + 22 L-Tyrosyl-tRNA(Tyr) + 67 L-Alanyl-tRNA(Ala) + 34 L-Arginyl-tRNA(Arg) + 46 L-Asparaginyl-tRNA(Asn) + 10 L-Cysteinyl-tRNA(Cys) + 29 L-Glutaminyl-tRNA(Gln) + 61 Glycyl-tRNA(Gly) + 13 L-Histidyl-tRNA(His) + 71 L-Isoleucyl-tRNA(Ile) + 88 L-Leucyl-tRNA(Leu) + 52 L-Lysine-tRNA (Lys) + 34 L-Methionyl-tRNA (Met) + 38 L-Phenylalanyl-tRNA(Phe) + 38 L-Prolyl-tRNA(Pro) + 85 L-Seryl-tRNA(Ser) + 55 L-Threonyl-tRNA(Thr) + 5 L-Tryptophanyl-tRNA(Trp) + 70 L-Valyl-tRNA(Val) + 54 L-Aspartyl-tRNA(Asp) + 53 L-Glutamyl-tRNA(Glu) → 3702 H+ + 3702 Phosphate + 1851 ADP + 1851 GDP + 22 tRNA(Tyr) + 67 tRNA(Ala) + 34 tRNA(Arg) + 46 tRNA(Asn) + 10 tRNA(Cys) + 29 tRNA(Gln) + 61 tRNA(Gly) + 13 tRNA(His) + 71 tRNA(Ile) + 88 tRNA(Leu) + 52 tRNA(Lys) + 34 tRNA(Met) + 38 tRNA(Phe) + 38 tRNA(Pro) + 85 tRNA(Ser) + 55 tRNA(Thr) + 5 tRNA(Trp) + 70 tRNA(Val) + 54 tRNA(Asp) + 53 tRNA (Glu) + PAS_chr1-4_0325_peptide in the cytoplasm. r_PAS_chr1-4_0325_peptide_translation, no gene assigned.
- 574 H2O + 287 ATP + 287 GTP + 6 L-Tyrosyl-tRNA(Tyr) + 6 L-Alanyl-tRNA(Ala) + 5 L-Arginyl-tRNA(Arg) + 6 L-Asparaginyl-tRNA(Asn) + 2 L-Cysteinyl-tRNA(Cys) + 4 L-Glutaminyl-tRNA(Gln) + 8 Glycyl-tRNA(Gly) + 5 L-Histidyl-tRNA(His) + 13 L-Isoleucyl-tRNA(Ile) + 9 L-Leucyl-tRNA(Leu) + 11 L-Lysine-tRNA (Lys) + 2 L-Methionyl-tRNA (Met) + 9 L-Phenylalanyl-tRNA(Phe) + 11 L-Prolyl-tRNA(Pro) + 6 L-Seryl-tRNA(Ser) + 12 L-Threonyl-tRNA(Thr) + 2 L-Tryptophanyl-tRNA(Trp) + 9 L-Valyl-tRNA(Val) + 12 L-Aspartyl-tRNA(Asp) + 5 L-Glutamyl-tRNA(Glu) → 574 H+ + 574 Phosphate + 287 ADP + 287 GDP + 6 tRNA(Tyr) + 6 tRNA(Ala) + 5 tRNA(Arg) + 6 tRNA(Asn) + 2 tRNA(Cys) + 4 tRNA(Gln) + 8 tRNA(Gly) + 5 tRNA(His) + 13 tRNA(Ile) + 9 tRNA(Leu) + 11 tRNA(Lys) + 2 tRNA(Met) + 9 tRNA(Phe) + 11 tRNA(Pro) + 6 tRNA(Ser) + 12 tRNA(Thr) + 2 tRNA(Trp) + 9 tRNA(Val) + 12 tRNA(Asp) + 5 tRNA (Glu) + PAS_chr1-4_0329_peptide in the cytoplasm. r_PAS_chr1-4_0329_peptide_translation, no gene assigned.
- 2202 H2O + 1101 ATP + 1101 GTP + 22 L-Tyrosyl-tRNA(Tyr) + 57 L-Alanyl-tRNA(Ala) + 20 L-Arginyl-tRNA(Arg) + 13 L-Asparaginyl-tRNA(Asn) + 3 L-Cysteinyl-tRNA(Cys) + 30 L-Glutaminyl-tRNA(Gln) + 35 Glycyl-tRNA(Gly) + 14 L-Histidyl-tRNA(His) + 32 L-Isoleucyl-tRNA(Ile) + 43 L-Leucyl-tRNA(Leu) + 47 L-Lysine-tRNA (Lys) + 11 L-Methionyl-tRNA (Met) + 20 L-Phenylalanyl-tRNA(Phe) + 21 L-Prolyl-tRNA(Pro) + 36 L-Seryl-tRNA(Ser) + 32 L-Threonyl-tRNA(Thr) + 11 L-Tryptophanyl-tRNA(Trp) + 26 L-Valyl-tRNA(Val) + 39 L-Aspartyl-tRNA(Asp) + 38 L-Glutamyl-tRNA(Glu) → 2202 H+ + 2202 Phosphate + 1101 ADP + 1101 GDP + 22 tRNA(Tyr) + 57 tRNA(Ala) + 20 tRNA(Arg) + 13 tRNA(Asn) + 3 tRNA(Cys) + 30 tRNA(Gln) + 35 tRNA(Gly) + 14 tRNA(His) + 32 tRNA(Ile) + 43 tRNA(Leu) + 47 tRNA(Lys) + 11 tRNA(Met) + 20 tRNA(Phe) + 21 tRNA(Pro) + 36 tRNA(Ser) + 32 tRNA(Thr) + 11 tRNA(Trp) + 26 tRNA(Val) + 39 tRNA(Asp) + 38 tRNA (Glu) + PAS_chr1-4_0338_peptide in the cytoplasm. r_PAS_chr1-4_0338_peptide_translation, no gene assigned.
- 458 H2O + 229 ATP + 229 GTP + 5 L-Tyrosyl-tRNA(Tyr) + 2 L-Alanyl-tRNA(Ala) + 8 L-Arginyl-tRNA(Arg) + 9 L-Asparaginyl-tRNA(Asn) + 7 L-Cysteinyl-tRNA(Cys) + 5 L-Glutaminyl-tRNA(Gln) + 3 Glycyl-tRNA(Gly) + 2 L-Histidyl-tRNA(His) + 4 L-Isoleucyl-tRNA(Ile) + 9 L-Leucyl-tRNA(Leu) + 7 L-Lysine-tRNA (Lys) + 4 L-Methionyl-tRNA (Met) + 4 L-Phenylalanyl-tRNA(Phe) + 5 L-Prolyl-tRNA(Pro) + 7 L-Seryl-tRNA(Ser) + 8 L-Threonyl-tRNA(Thr) + 5 L-Valyl-tRNA(Val) + 10 L-Aspartyl-tRNA(Asp) + 10 L-Glutamyl-tRNA(Glu) → 458 H+ + 458 Phosphate + 229 ADP + 229 GDP + 5 tRNA(Tyr) + 2 tRNA(Ala) + 8 tRNA(Arg) + 9 tRNA(Asn) + 7 tRNA(Cys) + 5 tRNA(Gln) + 3 tRNA(Gly) + 2 tRNA(His) + 4 tRNA(Ile) + 9 tRNA(Leu) + 7 tRNA(Lys) + 4 tRNA(Met) + 4 tRNA(Phe) + 5 tRNA(Pro) + 7 tRNA(Ser) + 8 tRNA(Thr) + 5 tRNA(Val) + 10 tRNA(Asp) + 10 tRNA (Glu) + PAS_chr1-4_0359_peptide in the cytoplasm. r_PAS_chr1-4_0359_peptide_translation, no gene assigned.
- 1542 H2O + 771 ATP + 771 GTP + 23 L-Tyrosyl-tRNA(Tyr) + 21 L-Alanyl-tRNA(Ala) + 15 L-Arginyl-tRNA(Arg) + 15 L-Asparaginyl-tRNA(Asn) + 5 L-Cysteinyl-tRNA(Cys) + 10 L-Glutaminyl-tRNA(Gln) + 22 Glycyl-tRNA(Gly) + 19 L-Histidyl-tRNA(His) + 25 L-Isoleucyl-tRNA(Ile) + 44 L-Leucyl-tRNA(Leu) + 22 L-Lysine-tRNA (Lys) + 11 L-Methionyl-tRNA (Met) + 25 L-Phenylalanyl-tRNA(Phe) + 17 L-Prolyl-tRNA(Pro) + 21 L-Seryl-tRNA(Ser) + 22 L-Threonyl-tRNA(Thr) + 11 L-Tryptophanyl-tRNA(Trp) + 22 L-Valyl-tRNA(Val) + 20 L-Aspartyl-tRNA(Asp) + 15 L-Glutamyl-tRNA(Glu) → 1542 H+ + 1542 Phosphate + 771 ADP + 771 GDP + 23 tRNA(Tyr) + 21 tRNA(Ala) + 15 tRNA(Arg) + 15 tRNA(Asn) + 5 tRNA(Cys) + 10 tRNA(Gln) + 22 tRNA(Gly) + 19 tRNA(His) + 25 tRNA(Ile) + 44 tRNA(Leu) + 22 tRNA(Lys) + 11 tRNA(Met) + 25 tRNA(Phe) + 17 tRNA(Pro) + 21 tRNA(Ser) + 22 tRNA(Thr) + 11 tRNA(Trp) + 22 tRNA(Val) + 20 tRNA(Asp) + 15 tRNA (Glu) + PAS_chr1-4_0367_peptide in the cytoplasm. r_PAS_chr1-4_0367_peptide_translation, no gene assigned.
- 542 H2O + 271 ATP + 271 GTP + 5 L-Tyrosyl-tRNA(Tyr) + 9 L-Alanyl-tRNA(Ala) + 5 L-Arginyl-tRNA(Arg) + 6 L-Asparaginyl-tRNA(Asn) + 5 L-Glutaminyl-tRNA(Gln) + 6 Glycyl-tRNA(Gly) + L-Histidyl-tRNA(His) + 11 L-Isoleucyl-tRNA(Ile) + 15 L-Leucyl-tRNA(Leu) + 14 L-Lysine-tRNA (Lys) + 3 L-Methionyl-tRNA (Met) + 4 L-Phenylalanyl-tRNA(Phe) + 6 L-Prolyl-tRNA(Pro) + 4 L-Seryl-tRNA(Ser) + 9 L-Threonyl-tRNA(Thr) + 3 L-Tryptophanyl-tRNA(Trp) + 5 L-Valyl-tRNA(Val) + 5 L-Aspartyl-tRNA(Asp) + 19 L-Glutamyl-tRNA(Glu) → 542 H+ + 542 Phosphate + 271 ADP + 271 GDP + 5 tRNA(Tyr) + 9 tRNA(Ala) + 5 tRNA(Arg) + 6 tRNA(Asn) + 5 tRNA(Gln) + 6 tRNA(Gly) + tRNA(His) + 11 tRNA(Ile) + 15 tRNA(Leu) + 14 tRNA(Lys) + 3 tRNA(Met) + 4 tRNA(Phe) + 6 tRNA(Pro) + 4 tRNA(Ser) + 9 tRNA(Thr) + 3 tRNA(Trp) + 5 tRNA(Val) + 5 tRNA(Asp) + 19 tRNA (Glu) + PAS_chr1-4_0371_peptide in the cytoplasm. r_PAS_chr1-4_0371_peptide_translation, no gene assigned.
- 4066 H2O + 2033 ATP + 2033 GTP + 32 L-Tyrosyl-tRNA(Tyr) + 59 L-Alanyl-tRNA(Ala) + 47 L-Arginyl-tRNA(Arg) + 69 L-Asparaginyl-tRNA(Asn) + 11 L-Cysteinyl-tRNA(Cys) + 60 L-Glutaminyl-tRNA(Gln) + 42 Glycyl-tRNA(Gly) + 29 L-Histidyl-tRNA(His) + 57 L-Isoleucyl-tRNA(Ile) + 115 L-Leucyl-tRNA(Leu) + 64 L-Lysine-tRNA (Lys) + 25 L-Methionyl-tRNA (Met) + 41 L-Phenylalanyl-tRNA(Phe) + 34 L-Prolyl-tRNA(Pro) + 107 L-Seryl-tRNA(Ser) + 47 L-Threonyl-tRNA(Thr) + 5 L-Tryptophanyl-tRNA(Trp) + 56 L-Valyl-tRNA(Val) + 53 L-Aspartyl-tRNA(Asp) + 63 L-Glutamyl-tRNA(Glu) → 4066 H+ + 4066 Phosphate + 2033 ADP + 2033 GDP + 32 tRNA(Tyr) + 59 tRNA(Ala) + 47 tRNA(Arg) + 69 tRNA(Asn) + 11 tRNA(Cys) + 60 tRNA(Gln) + 42 tRNA(Gly) + 29 tRNA(His) + 57 tRNA(Ile) + 115 tRNA(Leu) + 64 tRNA(Lys) + 25 tRNA(Met) + 41 tRNA(Phe) + 34 tRNA(Pro) + 107 tRNA(Ser) + 47 tRNA(Thr) + 5 tRNA(Trp) + 56 tRNA(Val) + 53 tRNA(Asp) + 63 tRNA (Glu) + PAS_chr1-4_0380_peptide in the cytoplasm. r_PAS_chr1-4_0380_peptide_translation, no gene assigned.
- 4030 H2O + 2015 ATP + 2015 GTP + 36 L-Tyrosyl-tRNA(Tyr) + 52 L-Alanyl-tRNA(Ala) + 31 L-Arginyl-tRNA(Arg) + 62 L-Asparaginyl-tRNA(Asn) + 15 L-Cysteinyl-tRNA(Cys) + 33 L-Glutaminyl-tRNA(Gln) + 60 Glycyl-tRNA(Gly) + 24 L-Histidyl-tRNA(His) + 101 L-Isoleucyl-tRNA(Ile) + 128 L-Leucyl-tRNA(Leu) + 41 L-Lysine-tRNA (Lys) + 29 L-Methionyl-tRNA (Met) + 63 L-Phenylalanyl-tRNA(Phe) + 38 L-Prolyl-tRNA(Pro) + 74 L-Seryl-tRNA(Ser) + 62 L-Threonyl-tRNA(Thr) + 18 L-Tryptophanyl-tRNA(Trp) + 58 L-Valyl-tRNA(Val) + 44 L-Aspartyl-tRNA(Asp) + 38 L-Glutamyl-tRNA(Glu) → 4030 H+ + 4030 Phosphate + 2015 ADP + 2015 GDP + 36 tRNA(Tyr) + 52 tRNA(Ala) + 31 tRNA(Arg) + 62 tRNA(Asn) + 15 tRNA(Cys) + 33 tRNA(Gln) + 60 tRNA(Gly) + 24 tRNA(His) + 101 tRNA(Ile) + 128 tRNA(Leu) + 41 tRNA(Lys) + 29 tRNA(Met) + 63 tRNA(Phe) + 38 tRNA(Pro) + 74 tRNA(Ser) + 62 tRNA(Thr) + 18 tRNA(Trp) + 58 tRNA(Val) + 44 tRNA(Asp) + 38 tRNA (Glu) + PAS_chr1-4_0381_peptide in the cytoplasm. r_PAS_chr1-4_0381_peptide_translation, no gene assigned.
- 2294 H2O + 1147 ATP + 1147 GTP + 29 L-Tyrosyl-tRNA(Tyr) + 22 L-Alanyl-tRNA(Ala) + 27 L-Arginyl-tRNA(Arg) + 29 L-Asparaginyl-tRNA(Asn) + 6 L-Cysteinyl-tRNA(Cys) + 19 L-Glutaminyl-tRNA(Gln) + 30 Glycyl-tRNA(Gly) + 16 L-Histidyl-tRNA(His) + 35 L-Isoleucyl-tRNA(Ile) + 56 L-Leucyl-tRNA(Leu) + 47 L-Lysine-tRNA (Lys) + 10 L-Methionyl-tRNA (Met) + 18 L-Phenylalanyl-tRNA(Phe) + 19 L-Prolyl-tRNA(Pro) + 47 L-Seryl-tRNA(Ser) + 42 L-Threonyl-tRNA(Thr) + 9 L-Tryptophanyl-tRNA(Trp) + 36 L-Valyl-tRNA(Val) + 32 L-Aspartyl-tRNA(Asp) + 44 L-Glutamyl-tRNA(Glu) → 2294 H+ + 2294 Phosphate + 1147 ADP + 1147 GDP + 29 tRNA(Tyr) + 22 tRNA(Ala) + 27 tRNA(Arg) + 29 tRNA(Asn) + 6 tRNA(Cys) + 19 tRNA(Gln) + 30 tRNA(Gly) + 16 tRNA(His) + 35 tRNA(Ile) + 56 tRNA(Leu) + 47 tRNA(Lys) + 10 tRNA(Met) + 18 tRNA(Phe) + 19 tRNA(Pro) + 47 tRNA(Ser) + 42 tRNA(Thr) + 9 tRNA(Trp) + 36 tRNA(Val) + 32 tRNA(Asp) + 44 tRNA (Glu) + PAS_chr1-4_0390_peptide in the cytoplasm. r_PAS_chr1-4_0390_peptide_translation, no gene assigned.
- 906 H2O + 453 ATP + 453 GTP + L-Tyrosyl-tRNA(Tyr) + 13 L-Alanyl-tRNA(Ala) + 10 L-Arginyl-tRNA(Arg) + 3 L-Asparaginyl-tRNA(Asn) + 3 L-Cysteinyl-tRNA(Cys) + 15 L-Glutaminyl-tRNA(Gln) + 17 Glycyl-tRNA(Gly) + 4 L-Histidyl-tRNA(His) + 20 L-Isoleucyl-tRNA(Ile) + 27 L-Leucyl-tRNA(Leu) + 10 L-Lysine-tRNA (Lys) + 4 L-Methionyl-tRNA (Met) + 11 L-Phenylalanyl-tRNA(Phe) + 11 L-Prolyl-tRNA(Pro) + 19 L-Seryl-tRNA(Ser) + 13 L-Threonyl-tRNA(Thr) + 3 L-Tryptophanyl-tRNA(Trp) + 16 L-Valyl-tRNA(Val) + 11 L-Aspartyl-tRNA(Asp) + 15 L-Glutamyl-tRNA(Glu) → 906 H+ + 906 Phosphate + 453 ADP + 453 GDP + tRNA(Tyr) + 13 tRNA(Ala) + 10 tRNA(Arg) + 3 tRNA(Asn) + 3 tRNA(Cys) + 15 tRNA(Gln) + 17 tRNA(Gly) + 4 tRNA(His) + 20 tRNA(Ile) + 27 tRNA(Leu) + 10 tRNA(Lys) + 4 tRNA(Met) + 11 tRNA(Phe) + 11 tRNA(Pro) + 19 tRNA(Ser) + 13 tRNA(Thr) + 3 tRNA(Trp) + 16 tRNA(Val) + 11 tRNA(Asp) + 15 tRNA (Glu) + PAS_chr1-4_0392_peptide in the cytoplasm. r_PAS_chr1-4_0392_peptide_translation, no gene assigned.
- 1190 H2O + 595 ATP + 595 GTP + 5 L-Tyrosyl-tRNA(Tyr) + 33 L-Alanyl-tRNA(Ala) + 11 L-Arginyl-tRNA(Arg) + 7 L-Asparaginyl-tRNA(Asn) + 7 L-Cysteinyl-tRNA(Cys) + 7 L-Glutaminyl-tRNA(Gln) + 25 Glycyl-tRNA(Gly) + 5 L-Histidyl-tRNA(His) + 20 L-Isoleucyl-tRNA(Ile) + 24 L-Leucyl-tRNA(Leu) + 24 L-Lysine-tRNA (Lys) + 11 L-Methionyl-tRNA (Met) + 12 L-Phenylalanyl-tRNA(Phe) + 10 L-Prolyl-tRNA(Pro) + 15 L-Seryl-tRNA(Ser) + 11 L-Threonyl-tRNA(Thr) + L-Tryptophanyl-tRNA(Trp) + 27 L-Valyl-tRNA(Val) + 17 L-Aspartyl-tRNA(Asp) + 25 L-Glutamyl-tRNA(Glu) → 1190 H+ + 1190 Phosphate + 595 ADP + 595 GDP + 5 tRNA(Tyr) + 33 tRNA(Ala) + 11 tRNA(Arg) + 7 tRNA(Asn) + 7 tRNA(Cys) + 7 tRNA(Gln) + 25 tRNA(Gly) + 5 tRNA(His) + 20 tRNA(Ile) + 24 tRNA(Leu) + 24 tRNA(Lys) + 11 tRNA(Met) + 12 tRNA(Phe) + 10 tRNA(Pro) + 15 tRNA(Ser) + 11 tRNA(Thr) + tRNA(Trp) + 27 tRNA(Val) + 17 tRNA(Asp) + 25 tRNA (Glu) + PAS_chr1-4_0393_peptide in the cytoplasm. r_PAS_chr1-4_0393_peptide_translation, no gene assigned.
- 1982 H2O + 991 ATP + 991 GTP + 15 L-Tyrosyl-tRNA(Tyr) + 50 L-Alanyl-tRNA(Ala) + 11 L-Arginyl-tRNA(Arg) + 20 L-Asparaginyl-tRNA(Asn) + 13 L-Cysteinyl-tRNA(Cys) + 11 L-Glutaminyl-tRNA(Gln) + 59 Glycyl-tRNA(Gly) + 6 L-Histidyl-tRNA(His) + 18 L-Isoleucyl-tRNA(Ile) + 50 L-Leucyl-tRNA(Leu) + 14 L-Lysine-tRNA (Lys) + 19 L-Methionyl-tRNA (Met) + 33 L-Phenylalanyl-tRNA(Phe) + 22 L-Prolyl-tRNA(Pro) + 33 L-Seryl-tRNA(Ser) + 28 L-Threonyl-tRNA(Thr) + 16 L-Tryptophanyl-tRNA(Trp) + 41 L-Valyl-tRNA(Val) + 22 L-Aspartyl-tRNA(Asp) + 14 L-Glutamyl-tRNA(Glu) → 1982 H+ + 1982 Phosphate + 991 ADP + 991 GDP + 15 tRNA(Tyr) + 50 tRNA(Ala) + 11 tRNA(Arg) + 20 tRNA(Asn) + 13 tRNA(Cys) + 11 tRNA(Gln) + 59 tRNA(Gly) + 6 tRNA(His) + 18 tRNA(Ile) + 50 tRNA(Leu) + 14 tRNA(Lys) + 19 tRNA(Met) + 33 tRNA(Phe) + 22 tRNA(Pro) + 33 tRNA(Ser) + 28 tRNA(Thr) + 16 tRNA(Trp) + 41 tRNA(Val) + 22 tRNA(Asp) + 14 tRNA (Glu) + PAS_chr1-4_0394_peptide in the cytoplasm. r_PAS_chr1-4_0394_peptide_translation, no gene assigned.
- 2202 H2O + 1101 ATP + 1101 GTP + 22 L-Tyrosyl-tRNA(Tyr) + 32 L-Alanyl-tRNA(Ala) + 23 L-Arginyl-tRNA(Arg) + 22 L-Asparaginyl-tRNA(Asn) + 3 L-Cysteinyl-tRNA(Cys) + 14 L-Glutaminyl-tRNA(Gln) + 30 Glycyl-tRNA(Gly) + 9 L-Histidyl-tRNA(His) + 45 L-Isoleucyl-tRNA(Ile) + 49 L-Leucyl-tRNA(Leu) + 48 L-Lysine-tRNA (Lys) + 11 L-Methionyl-tRNA (Met) + 33 L-Phenylalanyl-tRNA(Phe) + 25 L-Prolyl-tRNA(Pro) + 39 L-Seryl-tRNA(Ser) + 26 L-Threonyl-tRNA(Thr) + 10 L-Tryptophanyl-tRNA(Trp) + 40 L-Valyl-tRNA(Val) + 36 L-Aspartyl-tRNA(Asp) + 33 L-Glutamyl-tRNA(Glu) → 2202 H+ + 2202 Phosphate + 1101 ADP + 1101 GDP + 22 tRNA(Tyr) + 32 tRNA(Ala) + 23 tRNA(Arg) + 22 tRNA(Asn) + 3 tRNA(Cys) + 14 tRNA(Gln) + 30 tRNA(Gly) + 9 tRNA(His) + 45 tRNA(Ile) + 49 tRNA(Leu) + 48 tRNA(Lys) + 11 tRNA(Met) + 33 tRNA(Phe) + 25 tRNA(Pro) + 39 tRNA(Ser) + 26 tRNA(Thr) + 10 tRNA(Trp) + 40 tRNA(Val) + 36 tRNA(Asp) + 33 tRNA (Glu) + PAS_chr1-4_0417_peptide in the cytoplasm. r_PAS_chr1-4_0417_peptide_translation, no gene assigned.
- 1182 H2O + 591 ATP + 591 GTP + 11 L-Tyrosyl-tRNA(Tyr) + 27 L-Alanyl-tRNA(Ala) + 15 L-Arginyl-tRNA(Arg) + 7 L-Asparaginyl-tRNA(Asn) + 2 L-Cysteinyl-tRNA(Cys) + 18 L-Glutaminyl-tRNA(Gln) + 31 Glycyl-tRNA(Gly) + 5 L-Histidyl-tRNA(His) + 15 L-Isoleucyl-tRNA(Ile) + 35 L-Leucyl-tRNA(Leu) + 15 L-Lysine-tRNA (Lys) + 4 L-Methionyl-tRNA (Met) + 14 L-Phenylalanyl-tRNA(Phe) + 11 L-Prolyl-tRNA(Pro) + 16 L-Seryl-tRNA(Ser) + 22 L-Threonyl-tRNA(Thr) + 7 L-Tryptophanyl-tRNA(Trp) + 20 L-Valyl-tRNA(Val) + 8 L-Aspartyl-tRNA(Asp) + 12 L-Glutamyl-tRNA(Glu) → 1182 H+ + 1182 Phosphate + 591 ADP + 591 GDP + 11 tRNA(Tyr) + 27 tRNA(Ala) + 15 tRNA(Arg) + 7 tRNA(Asn) + 2 tRNA(Cys) + 18 tRNA(Gln) + 31 tRNA(Gly) + 5 tRNA(His) + 15 tRNA(Ile) + 35 tRNA(Leu) + 15 tRNA(Lys) + 4 tRNA(Met) + 14 tRNA(Phe) + 11 tRNA(Pro) + 16 tRNA(Ser) + 22 tRNA(Thr) + 7 tRNA(Trp) + 20 tRNA(Val) + 8 tRNA(Asp) + 12 tRNA (Glu) + PAS_chr1-4_0420_peptide in the cytoplasm. r_PAS_chr1-4_0420_peptide_translation, no gene assigned.
- 1786 H2O + 893 ATP + 893 GTP + 10 L-Tyrosyl-tRNA(Tyr) + 37 L-Alanyl-tRNA(Ala) + 20 L-Arginyl-tRNA(Arg) + 24 L-Asparaginyl-tRNA(Asn) + 9 L-Cysteinyl-tRNA(Cys) + 17 L-Glutaminyl-tRNA(Gln) + 27 Glycyl-tRNA(Gly) + 13 L-Histidyl-tRNA(His) + 36 L-Isoleucyl-tRNA(Ile) + 32 L-Leucyl-tRNA(Leu) + 27 L-Lysine-tRNA (Lys) + 8 L-Methionyl-tRNA (Met) + 20 L-Phenylalanyl-tRNA(Phe) + 16 L-Prolyl-tRNA(Pro) + 31 L-Seryl-tRNA(Ser) + 28 L-Threonyl-tRNA(Thr) + L-Tryptophanyl-tRNA(Trp) + 32 L-Valyl-tRNA(Val) + 34 L-Aspartyl-tRNA(Asp) + 24 L-Glutamyl-tRNA(Glu) → 1786 H+ + 1786 Phosphate + 893 ADP + 893 GDP + 10 tRNA(Tyr) + 37 tRNA(Ala) + 20 tRNA(Arg) + 24 tRNA(Asn) + 9 tRNA(Cys) + 17 tRNA(Gln) + 27 tRNA(Gly) + 13 tRNA(His) + 36 tRNA(Ile) + 32 tRNA(Leu) + 27 tRNA(Lys) + 8 tRNA(Met) + 20 tRNA(Phe) + 16 tRNA(Pro) + 31 tRNA(Ser) + 28 tRNA(Thr) + tRNA(Trp) + 32 tRNA(Val) + 34 tRNA(Asp) + 24 tRNA (Glu) + PAS_chr1-4_0421_peptide in the cytoplasm. r_PAS_chr1-4_0421_peptide_translation, no gene assigned.
- 1466 H2O + 733 ATP + 733 GTP + 13 L-Tyrosyl-tRNA(Tyr) + 27 L-Alanyl-tRNA(Ala) + 21 L-Arginyl-tRNA(Arg) + 13 L-Asparaginyl-tRNA(Asn) + 3 L-Cysteinyl-tRNA(Cys) + 11 L-Glutaminyl-tRNA(Gln) + 28 Glycyl-tRNA(Gly) + 5 L-Histidyl-tRNA(His) + 26 L-Isoleucyl-tRNA(Ile) + 34 L-Leucyl-tRNA(Leu) + 24 L-Lysine-tRNA (Lys) + 11 L-Methionyl-tRNA (Met) + 15 L-Phenylalanyl-tRNA(Phe) + 13 L-Prolyl-tRNA(Pro) + 40 L-Seryl-tRNA(Ser) + 20 L-Threonyl-tRNA(Thr) + 6 L-Tryptophanyl-tRNA(Trp) + 22 L-Valyl-tRNA(Val) + 11 L-Aspartyl-tRNA(Asp) + 23 L-Glutamyl-tRNA(Glu) → 1466 H+ + 1466 Phosphate + 733 ADP + 733 GDP + 13 tRNA(Tyr) + 27 tRNA(Ala) + 21 tRNA(Arg) + 13 tRNA(Asn) + 3 tRNA(Cys) + 11 tRNA(Gln) + 28 tRNA(Gly) + 5 tRNA(His) + 26 tRNA(Ile) + 34 tRNA(Leu) + 24 tRNA(Lys) + 11 tRNA(Met) + 15 tRNA(Phe) + 13 tRNA(Pro) + 40 tRNA(Ser) + 20 tRNA(Thr) + 6 tRNA(Trp) + 22 tRNA(Val) + 11 tRNA(Asp) + 23 tRNA (Glu) + PAS_chr1-4_0423_peptide in the cytoplasm. r_PAS_chr1-4_0423_peptide_translation, no gene assigned.
- 1674 H2O + 837 ATP + 837 GTP + 7 L-Tyrosyl-tRNA(Tyr) + 32 L-Alanyl-tRNA(Ala) + 27 L-Arginyl-tRNA(Arg) + 20 L-Asparaginyl-tRNA(Asn) + 9 L-Cysteinyl-tRNA(Cys) + 10 L-Glutaminyl-tRNA(Gln) + 25 Glycyl-tRNA(Gly) + 9 L-Histidyl-tRNA(His) + 13 L-Isoleucyl-tRNA(Ile) + 45 L-Leucyl-tRNA(Leu) + 37 L-Lysine-tRNA (Lys) + 10 L-Methionyl-tRNA (Met) + 12 L-Phenylalanyl-tRNA(Phe) + 22 L-Prolyl-tRNA(Pro) + 26 L-Seryl-tRNA(Ser) + 30 L-Threonyl-tRNA(Thr) + 4 L-Tryptophanyl-tRNA(Trp) + 25 L-Valyl-tRNA(Val) + 25 L-Aspartyl-tRNA(Asp) + 30 L-Glutamyl-tRNA(Glu) → 1674 H+ + 1674 Phosphate + 837 ADP + 837 GDP + 7 tRNA(Tyr) + 32 tRNA(Ala) + 27 tRNA(Arg) + 20 tRNA(Asn) + 9 tRNA(Cys) + 10 tRNA(Gln) + 25 tRNA(Gly) + 9 tRNA(His) + 13 tRNA(Ile) + 45 tRNA(Leu) + 37 tRNA(Lys) + 10 tRNA(Met) + 12 tRNA(Phe) + 22 tRNA(Pro) + 26 tRNA(Ser) + 30 tRNA(Thr) + 4 tRNA(Trp) + 25 tRNA(Val) + 25 tRNA(Asp) + 30 tRNA (Glu) + PAS_chr1-4_0425_peptide in the cytoplasm. r_PAS_chr1-4_0425_peptide_translation, no gene assigned.
- 1250 H2O + 625 ATP + 625 GTP + 12 L-Tyrosyl-tRNA(Tyr) + 32 L-Alanyl-tRNA(Ala) + 7 L-Arginyl-tRNA(Arg) + 14 L-Asparaginyl-tRNA(Asn) + 4 L-Cysteinyl-tRNA(Cys) + 12 L-Glutaminyl-tRNA(Gln) + 23 Glycyl-tRNA(Gly) + L-Histidyl-tRNA(His) + 16 L-Isoleucyl-tRNA(Ile) + 26 L-Leucyl-tRNA(Leu) + 13 L-Lysine-tRNA (Lys) + 4 L-Methionyl-tRNA (Met) + 16 L-Phenylalanyl-tRNA(Phe) + 9 L-Prolyl-tRNA(Pro) + 32 L-Seryl-tRNA(Ser) + 13 L-Threonyl-tRNA(Thr) + 8 L-Tryptophanyl-tRNA(Trp) + 21 L-Valyl-tRNA(Val) + 31 L-Aspartyl-tRNA(Asp) + 18 L-Glutamyl-tRNA(Glu) → 1250 H+ + 1250 Phosphate + 625 ADP + 625 GDP + 12 tRNA(Tyr) + 32 tRNA(Ala) + 7 tRNA(Arg) + 14 tRNA(Asn) + 4 tRNA(Cys) + 12 tRNA(Gln) + 23 tRNA(Gly) + tRNA(His) + 16 tRNA(Ile) + 26 tRNA(Leu) + 13 tRNA(Lys) + 4 tRNA(Met) + 16 tRNA(Phe) + 9 tRNA(Pro) + 32 tRNA(Ser) + 13 tRNA(Thr) + 8 tRNA(Trp) + 21 tRNA(Val) + 31 tRNA(Asp) + 18 tRNA (Glu) + PAS_chr1-4_0426_peptide in the cytoplasm. r_PAS_chr1-4_0426_peptide_translation, no gene assigned.
- 1134 H2O + 567 ATP + 567 GTP + 7 L-Tyrosyl-tRNA(Tyr) + 15 L-Alanyl-tRNA(Ala) + 7 L-Arginyl-tRNA(Arg) + 18 L-Asparaginyl-tRNA(Asn) + 6 L-Cysteinyl-tRNA(Cys) + 11 L-Glutaminyl-tRNA(Gln) + 11 Glycyl-tRNA(Gly) + 8 L-Histidyl-tRNA(His) + 16 L-Isoleucyl-tRNA(Ile) + 29 L-Leucyl-tRNA(Leu) + 25 L-Lysine-tRNA (Lys) + 8 L-Methionyl-tRNA (Met) + 13 L-Phenylalanyl-tRNA(Phe) + 11 L-Prolyl-tRNA(Pro) + 18 L-Seryl-tRNA(Ser) + 18 L-Threonyl-tRNA(Thr) + 6 L-Tryptophanyl-tRNA(Trp) + 12 L-Valyl-tRNA(Val) + 20 L-Aspartyl-tRNA(Asp) + 24 L-Glutamyl-tRNA(Glu) → 1134 H+ + 1134 Phosphate + 567 ADP + 567 GDP + 7 tRNA(Tyr) + 15 tRNA(Ala) + 7 tRNA(Arg) + 18 tRNA(Asn) + 6 tRNA(Cys) + 11 tRNA(Gln) + 11 tRNA(Gly) + 8 tRNA(His) + 16 tRNA(Ile) + 29 tRNA(Leu) + 25 tRNA(Lys) + 8 tRNA(Met) + 13 tRNA(Phe) + 11 tRNA(Pro) + 18 tRNA(Ser) + 18 tRNA(Thr) + 6 tRNA(Trp) + 12 tRNA(Val) + 20 tRNA(Asp) + 24 tRNA (Glu) + PAS_chr1-4_0429_peptide in the cytoplasm. r_PAS_chr1-4_0429_peptide_translation, no gene assigned.
- 2854 H2O + 1427 ATP + 1427 GTP + 31 L-Tyrosyl-tRNA(Tyr) + 41 L-Alanyl-tRNA(Ala) + 28 L-Arginyl-tRNA(Arg) + 40 L-Asparaginyl-tRNA(Asn) + 12 L-Cysteinyl-tRNA(Cys) + 25 L-Glutaminyl-tRNA(Gln) + 47 Glycyl-tRNA(Gly) + 27 L-Histidyl-tRNA(His) + 42 L-Isoleucyl-tRNA(Ile) + 52 L-Leucyl-tRNA(Leu) + 41 L-Lysine-tRNA (Lys) + 16 L-Methionyl-tRNA (Met) + 36 L-Phenylalanyl-tRNA(Phe) + 40 L-Prolyl-tRNA(Pro) + 49 L-Seryl-tRNA(Ser) + 41 L-Threonyl-tRNA(Thr) + 11 L-Tryptophanyl-tRNA(Trp) + 45 L-Valyl-tRNA(Val) + 47 L-Aspartyl-tRNA(Asp) + 42 L-Glutamyl-tRNA(Glu) → 2854 H+ + 2854 Phosphate + 1427 ADP + 1427 GDP + 31 tRNA(Tyr) + 41 tRNA(Ala) + 28 tRNA(Arg) + 40 tRNA(Asn) + 12 tRNA(Cys) + 25 tRNA(Gln) + 47 tRNA(Gly) + 27 tRNA(His) + 42 tRNA(Ile) + 52 tRNA(Leu) + 41 tRNA(Lys) + 16 tRNA(Met) + 36 tRNA(Phe) + 40 tRNA(Pro) + 49 tRNA(Ser) + 41 tRNA(Thr) + 11 tRNA(Trp) + 45 tRNA(Val) + 47 tRNA(Asp) + 42 tRNA (Glu) + PAS_chr1-4_0441_peptide in the cytoplasm. r_PAS_chr1-4_0441_peptide_translation, no gene assigned.
- 650 H2O + 325 ATP + 325 GTP + 2 L-Tyrosyl-tRNA(Tyr) + 24 L-Alanyl-tRNA(Ala) + 5 L-Arginyl-tRNA(Arg) + 7 L-Asparaginyl-tRNA(Asn) + 5 L-Glutaminyl-tRNA(Gln) + 8 Glycyl-tRNA(Gly) + 2 L-Histidyl-tRNA(His) + 11 L-Isoleucyl-tRNA(Ile) + 15 L-Leucyl-tRNA(Leu) + 10 L-Lysine-tRNA (Lys) + 3 L-Methionyl-tRNA (Met) + 4 L-Phenylalanyl-tRNA(Phe) + 5 L-Prolyl-tRNA(Pro) + 17 L-Seryl-tRNA(Ser) + 6 L-Threonyl-tRNA(Thr) + 16 L-Valyl-tRNA(Val) + 6 L-Aspartyl-tRNA(Asp) + 16 L-Glutamyl-tRNA(Glu) → 650 H+ + 650 Phosphate + 325 ADP + 325 GDP + 2 tRNA(Tyr) + 24 tRNA(Ala) + 5 tRNA(Arg) + 7 tRNA(Asn) + 5 tRNA(Gln) + 8 tRNA(Gly) + 2 tRNA(His) + 11 tRNA(Ile) + 15 tRNA(Leu) + 10 tRNA(Lys) + 3 tRNA(Met) + 4 tRNA(Phe) + 5 tRNA(Pro) + 17 tRNA(Ser) + 6 tRNA(Thr) + 16 tRNA(Val) + 6 tRNA(Asp) + 16 tRNA (Glu) + PAS_chr1-4_0445_peptide in the cytoplasm. r_PAS_chr1-4_0445_peptide_translation, no gene assigned.